Cardiolipin Biosynthesis CL(a-13:0/i-15:0/18:2(9Z,11Z)/i-22:0) (SMP0046238, PW047144)

Organism: Homo sapiens
Category: Disease

Summary
Cardiolipin (CL) is an important component of the inner mitochondrial membrane where it constitutes about 20% of the total lipid composition. It is essential for the optimal function of numerous enzymes that are involved in mitochondrial energy metabolism. (Wikipedia) Cardiolipin biosynthesis occurs mainly in the mitochondria, but there also exists an alternative synthesis route for CDP-diacylglycerol that takes place in the endoplasmic reticulum. This second route may supplement this pathway. All membrane-localized enzymes are coloured dark green in the image. First, dihydroxyacetone phosphate (or glycerone phosphate) from glycolysis is used by the cytosolic enzyme glycerol-3-phosphate dehydrogenase [NAD(+)] to synthesize sn-glycerol 3-phosphate. Second, the mitochondrial outer membrane enzyme glycerol-3-phosphate acyltransferase esterifies an acyl-group to the sn-1 position of sn-glycerol 3-phosphate to form 1-acyl-sn-glycerol 3-phosphate (lysophosphatidic acid or LPA). Third, the enzyme 1-acyl-sn-glycerol-3-phosphate acyltransferase converts LPA into phosphatidic acid (PA or 1,2-diacyl-sn-glycerol 3-phosphate) by esterifying an acyl-group to the sn-2 position of the glycerol backbone. PA is then transferred to the inner mitochondrial membrane to continue cardiolipin synthesis. Fourth, magnesium-dependent phosphatidate cytidylyltransferase catalyzes the conversion of PA into CDP-diacylglycerol. Fifth, CDP-diacylglycerol--glycerol-3-phosphate 3-phosphatidyltransferase synthesizes phosphatidylglycerophosphate (PGP). Sixth, phosphatidylglycerophosphatase and protein-tyrosine phosphatase dephosphorylates PGP to form phosphatidylglycerol (PG). Last, cardiolipin synthase catalyzes the synthesis of cardiolipin by transferring a phosphatidyl group from a second CDP-diacylglycerol to PG. It requires a divalent metal cation cofactor. Newly synthesized cardiolipins undergo remodeling, a process carried out by the enzyme tafazzin. A mutated tafazzin gene disrupts this post-synthetic remodeling and causes Barth syndrome (BTHS), an X-linked human disease (PMID: 16973164). BTHS patients seem to lack acyl specificity and consequently, many potential cardiolipin species can exist (PMID: 16226238).

Proteins
Phosphatidate cytidylyltransferase 2 (CDS2, O95674); Cardiolipin synthase (CRLS1, Q9UJA2); CDP-diacylglycerol--glycerol-3-phosphate 3-phosphatidyltransferase, mitochondrial (PGS1, Q32NB8); Glycerol-3-phosphate acyltransferase 1, mitochondrial (GPAM, Q9HCL2); Glycerol-3-phosphate dehydrogenase [NAD(+)], cytoplasmic (GPD1, P21695); Phosphatidylglycerophosphatase and protein-tyrosine phosphatase 1 (PTPMT1, Q8WUK0); 1-acyl-sn-glycerol-3-phosphate acyltransferase epsilon (AGPAT5, Q9NUQ2)

Metabolites
Anteisotridecanoyl-CoA; CDP-DG(18:2(9Z,11Z)/i-22:0); CDP-DG(a-13:0/i-15:0); CL(a-13:0/i-15:0/18:2(9Z,11Z)/i-22:0); Coenzyme A; Cytidine monophosphate; Cytidine triphosphate; Dihydroxyacetone phosphate; Glycerol 3-phosphate; Hydrogen Ion; Isopentadecanoyl-CoA; LPA(a-13:0/0:0); NAD; NADH; PA(a-13:0/i-15:0); PG(a-13:0/i-15:0); PGP(a-13:0/i-15:0); Phosphate; Pyrophosphate; Water

Reactions
1. NADH + Dihydroxyacetone phosphate + Hydrogen Ion => NAD + Glycerol 3-phosphate; catalyst: Glycerol-3-phosphate dehydrogenase [NAD(+)], cytoplasmic (GPD1)
2. Anteisotridecanoyl-CoA + Glycerol 3-phosphate => Coenzyme A + LPA(a-13:0/0:0); catalyst: Glycerol-3-phosphate acyltransferase 1, mitochondrial (GPAM)
3. Isopentadecanoyl-CoA + LPA(a-13:0/0:0) => Coenzyme A + PA(a-13:0/i-15:0); catalyst: 1-acyl-sn-glycerol-3-phosphate acyltransferase epsilon (AGPAT5)
4. Cytidine triphosphate + PA(a-13:0/i-15:0) => CDP-DG(a-13:0/i-15:0) + Pyrophosphate; catalyst: Phosphatidate cytidylyltransferase 2 (CDS2); EC 2.7.7.41
5. CDP-DG(a-13:0/i-15:0) + Glycerol 3-phosphate => Cytidine monophosphate + PGP(a-13:0/i-15:0); catalyst: CDP-diacylglycerol--glycerol-3-phosphate 3-phosphatidyltransferase, mitochondrial (PGS1); EC 2.7.8.5
6. Water + PGP(a-13:0/i-15:0) => PG(a-13:0/i-15:0) + Phosphate; catalyst: Phosphatidylglycerophosphatase and protein-tyrosine phosphatase 1 (PTPMT1)
7. CDP-DG(18:2(9Z,11Z)/i-22:0) + PG(a-13:0/i-15:0) => Cytidine monophosphate + CL(a-13:0/i-15:0/18:2(9Z,11Z)/i-22:0); catalyst: Cardiolipin synthase (CRLS1)

Linked pathways
Glycolysis via Dihydroxyacetone phosphate

References
PMID 16678169, PMID 21173190, PMID 22409430, PMID 18238778, PMID 16460752, PMID 24549054, PMID 7772607, PMID 14702039, PMID 17974005